Nucleotide sugar metabolism in Escherichia coli DEC8B
Subsystem of AGORA2 Escherichia coli DEC8B, a genome-scale metabolic model of Escherichia coli DEC8B, version 2.01. It holds 7 reactions and 13 genes.

reaction | equation | compartment | EC | gene rule | PMID
AGPGT: GTP:alpha-D-glucose-1-phosphate guanylyltransferase | D-Glucose 1-phosphate + GTP + H+ => GDP-glucose + Diphosphate | cytosol | - | ECDEC8B_RS20195 or WP_000011601.1 | -
DDOGE: CDP-3,6-dideoxy-D-glucose 2-epimerase | CDP-3,6-dideoxy-D-glucose <=> CDP-3,6-dideoxy-D-mannose | cytosol | - | WP_000866672.1 or ECDEC8B_RS03670 | -
G1PAT: ADP:glucose-1-phosphate adenylyltransferase | ADP + D-Glucose 1-phosphate + H+ <=> ADP alpha-D-glucoside(2-) + phosphate | cytosol | - | WP_001090361.1 | -
G1PTT: Glucose-1-Phosphate Thymidylyltransferase | dTTP + D-Glucose 1-phosphate + H+ => dTDP-glucose(2-) + Diphosphate | cytosol | 2.7.7.24 | ECDEC8B_RS23055 or ECDEC8B_RS03655 | -
TDPGDH: DTDPglucose 4, 6-Dehydratase | dTDP-glucose(2-) => dTDP-4-dehydro-6-deoxy-alpha-D-glucose(2-) + H2O | cytosol | 4.2.1.46 | WP_001226587.1 or ECDEC8B_RS03660 | -
R5PAT: ADP:D-ribose-5-phosphate adenylyltransferase | ADP + H+ + alpha-D-Ribose 5-phosphate <=> ADPribose + phosphate | cytosol | - | WP_000859525.1 or ECDEC8B_RS23620 | -
R5PPT: ATP:D-ribose-5-phosphate 1-phosphotransferase | ATP + alpha-D-Ribose 5-phosphate <=> ADP + H+ + D-Ribose 1,5-bisphosphate | cytosol | - | WP_000068079.1 or ECDEC8B_RS17975 | -